Pathway: Degradation of aromatic compounds - Roseomonas marmotae
KEGG pathway rmt01220
Organism: Roseomonas marmotae (Prokaryotes > Bacteria > Alphaproteobacteria > Roseomonas)
Projected from a reference pathway through KEGG orthologs, so not all of it need apply to this organism.
Only part of this genome's gene assignments is listed here.
Class: Pathway map

## Phthalate degradation, phthalate => protocatechuate (module M00623, partly present)
(1) Phthalate => cis-4,5-Dihydroxycyclohexa-1(6),2-diene-1,2-dicarboxylate. Phthalate + Oxygen + NADH + H+ <=> cis-4,5-Dihydroxycyclohexa-1(6),2-diene-1,2-dicarboxylate + NAD+ (R03630, EC 1.14.12.7). Catalysed by phthalate 4,5-dioxygenase: IAI58_16250.
(2) cis-4,5-Dihydroxycyclohexa-1(6),2-diene-1,2-dicarboxylate => 4,5-Dihydroxyphthalate. cis-4,5-Dihydroxycyclohexa-1(6),2-diene-1,2-dicarboxylate + NAD+ <=> 4,5-Dihydroxyphthalate + NADH + H+ (R05275, EC 1.3.1.64). Catalysed by phthalate 4,5-cis-dihydrodiol dehydrogenase: IAI58_16240.
(3) 4,5-Dihydroxyphthalate => 3,4-Dihydroxybenzoate. 4,5-Dihydroxyphthalate <=> 3,4-Dihydroxybenzoate + CO2 (R01635, EC 4.1.1.55). Catalysed by 4,5-dihydroxyphthalate decarboxylase: IAI58_16225, IAI58_18390.

## Further reactions
Catechol => 2-Hydroxymuconate semialdehyde. Catechol + Oxygen <=> 2-Hydroxymuconate semialdehyde (R00816, EC 1.13.11.2). Catalysed by catechol 2,3-dioxygenase: IAI58_02755.
2-Hydroxymuconate <=> gamma-Oxalocrotonate (R03966, EC 5.3.2.6). Catalysed by 4-oxalocrotonate tautomerase: IAI58_07115.
2-Hydroxy-2,4-pentadienoate => 4-Hydroxy-2-oxopentanoate. 2-Hydroxy-2,4-pentadienoate + H2O <=> 4-Hydroxy-2-oxopentanoate (R02601, EC 4.2.1.80). Catalysed by 2-keto-4-pentenoate hydratase: IAI58_14705, IAI58_21940.
4-Methylcatechol => 2-Hydroxy-5-methyl-cis,cis-muconic semialdehyde. 4-Methylcatechol + Oxygen <=> 2-Hydroxy-5-methyl-cis,cis-muconic semialdehyde (R05295, EC 1.13.11.2). Catalysed by catechol 2,3-dioxygenase: IAI58_02755.
2-Hydroxy-5-methyl-cis,cis-muconate <=> 2-Oxo-5-methyl-cis-muconate (R05389, EC 5.3.2.6). Catalysed by 4-oxalocrotonate tautomerase: IAI58_07115.
trans-3-Hydroxycinnamate => trans-2,3-Dihydroxycinnamate. trans-3-Hydroxycinnamate + Oxygen + NADH + H+ <=> trans-2,3-Dihydroxycinnamate + H2O + NAD+ (R06787, EC 1.14.13.127). Catalysed by 3-(3-hydroxy-phenyl)propionate hydroxylase: IAI58_20100.
4-Methylbenzyl alcohol => p-Tolualdehyde. 4-Methylbenzyl alcohol + NAD+ <=> p-Tolualdehyde + NADH + H+ (R05282, EC 1.1.1.90). Catalysed by aryl-alcohol dehydrogenase: IAI58_17100.
2-Methylbenzyl alcohol => 2-Methylbenzaldehyde. 2-Methylbenzyl alcohol + NAD+ <=> 2-Methylbenzaldehyde + NADH + H+ (R05348, EC 1.1.1.90). Catalysed by aryl-alcohol dehydrogenase: IAI58_17100.
3-Methylbenzyl alcohol => 3-Methylbenzaldehyde. 3-Methylbenzyl alcohol + NAD+ <=> 3-Methylbenzaldehyde + NADH + H+ (R05347, EC 1.1.1.90). Catalysed by aryl-alcohol dehydrogenase: IAI58_17100.
2-Oxo-2,3-dihydrofuran-5-acetate => 3-Oxoadipate. 2-Oxo-2,3-dihydrofuran-5-acetate + H2O <=> 3-Oxoadipate (R02991, EC 3.1.1.24). Catalysed by 3-oxoadipate enol-lactonase: IAI58_14890, IAI58_17705; 3-oxoadipate enol-lactonase / 4-carboxymuconolactone decarboxylase: pcaD (IAI58_20355).
Benzyl alcohol => Benzaldehyde. Benzyl alcohol + NAD+ <=> Benzaldehyde + NADH + H+ (R01763, EC 1.1.1.90). Catalysed by aryl-alcohol dehydrogenase: IAI58_17100.
3,4-Dihydroxybenzoate => 3-Carboxy-cis,cis-muconate. 3,4-Dihydroxybenzoate + Oxygen <=> 3-Carboxy-cis,cis-muconate (R01631, EC 1.13.11.3). Catalysed by protocatechuate 3,4-dioxygenase, alpha subunit: pcaG (IAI58_20345); protocatechuate 3,4-dioxygenase, beta subunit: pcaH (IAI58_20350).
3-Carboxy-cis,cis-muconate => 2-Carboxy-2,5-dihydro-5-oxofuran-2-acetate. 2-Carboxy-2,5-dihydro-5-oxofuran-2-acetate <=> 3-Carboxy-cis,cis-muconate (R03307, EC 5.5.1.2). Catalysed by 3-carboxy-cis,cis-muconate cycloisomerase: IAI58_20340.
2-Carboxy-2,5-dihydro-5-oxofuran-2-acetate => 2-Oxo-2,3-dihydrofuran-5-acetate. 2-Carboxy-2,5-dihydro-5-oxofuran-2-acetate <=> 2-Oxo-2,3-dihydrofuran-5-acetate + CO2 (R03470, EC 4.1.1.44). Catalysed by 4-carboxymuconolactone decarboxylase: IAI58_04030, IAI58_17735; 3-oxoadipate enol-lactonase / 4-carboxymuconolactone decarboxylase: pcaD.
4-Hydroxybenzoate => 3,4-Dihydroxybenzoate. 4-Hydroxybenzoate + Oxygen + NADPH + H+ <=> 3,4-Dihydroxybenzoate + NADP+ + H2O (R01298, EC 1.14.13.2). Catalysed by p-hydroxybenzoate 3-monooxygenase: pobA (IAI58_08750).
2,3-Dihydroxytoluene => 2-Hydroxy-6-keto-2,4-heptadienoate. 2,3-Dihydroxytoluene + Oxygen <=> 2-Hydroxy-6-keto-2,4-heptadienoate (R04089, EC 1.13.11.2). Catalysed by catechol 2,3-dioxygenase: IAI58_02755.
epsilon-Caprolactone => 6-Hydroxyhexanoic acid. epsilon-Caprolactone + H2O <=> 6-Hydroxyhexanoic acid (R03751, EC 3.1.1.17). Catalysed by gluconolactonase: IAI58_00445, IAI58_02045, IAI58_04950, IAI58_17355, IAI58_22530.
4-Hydroxyphenylacetate => 3,4-Dihydroxyphenylacetate. 4-Hydroxyphenylacetate + Oxygen + NADH + H+ <=> 3,4-Dihydroxyphenylacetate + NAD+ + H2O (R02698, EC 1.14.14.9). Catalysed by flavin reductase (NADH): IAI58_07695.
3-Vinylcatechol => 2-Hydroxy-6-oxoocta-2,4,7-trienoate. 3-Vinylcatechol + Oxygen <=> 2-Hydroxy-6-oxoocta-2,4,7-trienoate (R05404, EC 1.13.11.2). Catalysed by catechol 2,3-dioxygenase: IAI58_02755.
3-(3-Hydroxyphenyl)propanoic acid => 3-(2,3-Dihydroxyphenyl)propanoate. 3-(3-Hydroxyphenyl)propanoic acid + Oxygen + NADH + H+ <=> 3-(2,3-Dihydroxyphenyl)propanoate + H2O + NAD+ (R06786, EC 1.14.13.127). Catalysed by 3-(3-hydroxy-phenyl)propionate hydroxylase: IAI58_20100.
1-Hydroxymethylnaphthalene => 1-Naphthaldehyde. 1-Hydroxymethylnaphthalene + NAD+ <=> 1-Naphthaldehyde + NADH + H+ (R06917, EC 1.1.1.1). Catalysed by S-(hydroxymethyl)glutathione dehydrogenase / alcohol dehydrogenase: IAI58_19625; alcohol dehydrogenase, propanol-preferring: IAI58_02655.
(2-Naphthyl)methanol => 2-Naphthaldehyde. (2-Naphthyl)methanol + NAD+ <=> 2-Naphthaldehyde + NADH + H+ (R06927, EC 1.1.1.1). Catalysed by S-(hydroxymethyl)glutathione dehydrogenase / alcohol dehydrogenase: IAI58_19625; alcohol dehydrogenase, propanol-preferring: IAI58_02655.
